A KEGG organism pathway
Organism: Entomobacter blattae (Prokaryotes > Bacteria > Alphaproteobacteria > Entomobacter) (part 2 of 2)
Projected from a reference pathway through KEGG orthologs, so not all of it need apply to this organism.

Reaction sequence 13 (genes listed for only part of it)
Step 4: 5-Amino-6-(5'-phospho-D-ribitylamino)uracil => 5-Amino-6-(1-D-ribitylamino)uracil. Reaction R07280. No gene is listed for this step.
Step 5: New starting compound: D-Ribulose 5-phosphate => L-3,4-Dihydroxybutan-2-one 4-phosphate. D-Ribulose 5-phosphate <=> L-3,4-Dihydroxybutan-2-one 4-phosphate + Formate (R07281, EC 4.1.99.12). Catalysed by 3,4-dihydroxy 2-butanone 4-phosphate synthase / GTP cyclohydrolase II: ribBA.
Step 6: 5-Amino-6-(1-D-ribitylamino)uracil + L-3,4-Dihydroxybutan-2-one 4-phosphate => 6,7-Dimethyl-8-(D-ribityl)lumazine. 5-Amino-6-(1-D-ribitylamino)uracil + L-3,4-Dihydroxybutan-2-one 4-phosphate <=> 6,7-Dimethyl-8-(D-ribityl)lumazine + 2 H2O + Orthophosphate (R04457, EC 2.5.1.78). Catalysed by 6,7-dimethyl-8-ribityllumazine synthase: ribH (JGUZn3_02910).
Step 7: 6,7-Dimethyl-8-(D-ribityl)lumazine => Riboflavin. 2 6,7-Dimethyl-8-(D-ribityl)lumazine <=> Riboflavin + 5-Amino-6-(1-D-ribitylamino)uracil (R00066, EC 2.5.1.9). Catalysed by riboflavin synthase: ribE (JGUZn3_02890).
Step 8: Riboflavin => FMN. ATP + Riboflavin <=> ADP + FMN (R00549, EC 2.7.1.26). Catalysed by riboflavin kinase / FMN adenylyltransferase: ribF (JGUZn3_23170).
Step 9: FMN => FAD. ATP + FMN <=> Diphosphate + FAD (R00161, EC 2.7.7.2). Catalysed by riboflavin kinase / FMN adenylyltransferase: ribF.

Reaction sequence 14 (genes listed for only part of it)
Step 1: L-Glutamate => L-Glutamyl-tRNA(Glu). tRNA(Glu) + L-Glutamate + ATP <=> L-Glutamyl-tRNA(Glu) + Diphosphate + AMP (R05578, EC 6.1.1.17). Catalysed by glutamyl-tRNA synthetase: gltX1 (JGUZn3_22700), gltX (JGUZn3_22960).
Step 2: L-Glutamyl-tRNA(Glu) => (S)-4-Amino-5-oxopentanoate. Reaction R04109. No gene is listed for this step.
Step 3: (S)-4-Amino-5-oxopentanoate => 5-Aminolevulinate. Reaction R02272. No gene is listed for this step.
Step 4: 5-Aminolevulinate => Porphobilinogen. 2 5-Aminolevulinate <=> Porphobilinogen + 2 H2O (R00036, EC 4.2.1.24). Catalysed by porphobilinogen synthase: hemB (JGUZn3_17010).
Step 5: Porphobilinogen => Hydroxymethylbilane. 4 Porphobilinogen + H2O <=> Hydroxymethylbilane + 4 Ammonia (R00084, EC 2.5.1.61). Catalysed by hydroxymethylbilane synthase: hemC (JGUZn3_12850).
Step 6: Hydroxymethylbilane => Uroporphyrinogen III. Hydroxymethylbilane <=> Uroporphyrinogen III + H2O (R03165, EC 4.2.1.75). Catalysed by uroporphyrinogen-III synthase: JGUZn3_12860.
Step 7: Uroporphyrinogen III => Coproporphyrinogen III. Uroporphyrinogen III <=> Coproporphyrinogen III + 4 CO2 (R03197, EC 4.1.1.37). Catalysed by uroporphyrinogen decarboxylase: hemE (JGUZn3_05660).
Step 8: Coproporphyrinogen III => Protoporphyrinogen IX. Coproporphyrinogen III + Oxygen <=> Protoporphyrinogen IX + 2 CO2 + 2 H2O (R03220, EC 1.3.3.3). Catalysed by coproporphyrinogen III oxidase: hemF (JGUZn3_12980).
Step 9: Protoporphyrinogen IX => Protoporphyrin. Protoporphyrinogen IX + 3 Acceptor <=> Protoporphyrin + 3 Reduced acceptor (R12605, EC 1.3.99.-). Catalysed by protoporphyrinogen IX oxidase: JGUZn3_05680.
Step 10: Protoporphyrin => Heme. Protoporphyrin + Fe2+ <=> Heme + 2 H+ (R00310, EC 4.98.1.1). Catalysed by protoporphyrin/coproporphyrin ferrochelatase: hemH (JGUZn3_02480).

Reaction sequence 15
Step 1: L-Glutamine => Carbamoyl phosphate. 2 ATP + L-Glutamine + HCO3- + H2O <=> 2 ADP + Orthophosphate + L-Glutamate + Carbamoyl phosphate (R00575, EC 6.3.5.5). Catalysed by carbamoyl-phosphate synthase large subunit: carB (JGUZn3_00050); carbamoyl-phosphate synthase small subunit: carA (JGUZn3_00040).
Step 2: Carbamoyl phosphate => N-Carbamoyl-L-aspartate. Carbamoyl phosphate + L-Aspartate <=> Orthophosphate + N-Carbamoyl-L-aspartate (R01397, EC 2.1.3.2). Catalysed by aspartate carbamoyltransferase catalytic subunit: pyrB (JGUZn3_22970).
Step 3: N-Carbamoyl-L-aspartate => (S)-Dihydroorotate. (S)-Dihydroorotate + H2O <=> N-Carbamoyl-L-aspartate (R01993, EC 3.5.2.3). Catalysed by dihydroorotase: allB_2 (JGUZn3_16060), pyrC (JGUZn3_22980).
Step 4: (S)-Dihydroorotate => Orotate. (S)-Dihydroorotate + Quinone <=> Orotate + Hydroquinone (R01868, EC 1.3.5.2). Catalysed by dihydroorotate dehydrogenase: pyrD (JGUZn3_18970).
Step 5: Orotate + 5-Phospho-alpha-D-ribose 1-diphosphate => Orotidine 5'-phosphate. Orotidine 5'-phosphate + Diphosphate <=> Orotate + 5-Phospho-alpha-D-ribose 1-diphosphate (R01870, EC 2.4.2.10). Catalysed by orotate phosphoribosyltransferase: pyrE (JGUZn3_00910).
Step 6: Orotidine 5'-phosphate => UMP. Orotidine 5'-phosphate <=> UMP + CO2 (R00965, EC 4.1.1.23). Catalysed by orotidine-5'-phosphate decarboxylase: pyrF (JGUZn3_03880).

Reaction sequence 16 (genes listed for only part of it)
Step 1: Sulfur-carrier protein => Adenylyl-[sulfur-carrier protein]. Reaction R07459. No gene is listed for this step.
Step 2: Adenylyl-[sulfur-carrier protein] => Thiocarboxy-[sulfur-carrier protein]. Reaction R07461. No gene is listed for this step.
Step 3: New starting compound: Glycine => Iminoglycine. Glycine + Oxygen <=> Iminoglycine + Hydrogen peroxide (R07463, EC 1.4.3.19). Catalysed by glycine oxidase: mnmC (JGUZn3_11420).
Step 4: 1-Deoxy-D-xylulose 5-phosphate + Iminoglycine + Thiocarboxy-[sulfur-carrier protein] => 2-[(2R,5Z)-2-Carboxy-4-methylthiazol-5(2H)-ylidene]ethyl phosphate. 1-Deoxy-D-xylulose 5-phosphate + Iminoglycine + Thiocarboxy-[sulfur-carrier protein] <=> 2-[(2R,5Z)-2-Carboxy-4-methylthiazol-5(2H)-ylidene]ethyl phosphate + Sulfur-carrier protein + 2 H2O (R10247, EC 2.8.1.10). Catalysed by thiazole synthase: thiG (JGUZn3_11400).
Step 5: 2-[(2R,5Z)-2-Carboxy-4-methylthiazol-5(2H)-ylidene]ethyl phosphate => 2-(2-Carboxy-4-methylthiazol-5-yl)ethyl phosphate. Reaction R09977. No gene is listed for this step.
Step 6: New starting compound: Aminoimidazole ribotide => 4-Amino-2-methyl-5-(phosphooxymethyl)pyrimidine. Aminoimidazole ribotide + S-Adenosyl-L-methionine <=> 4-Amino-2-methyl-5-(phosphooxymethyl)pyrimidine + 5'-Deoxyadenosine + L-Methionine + Formate + CO (R03472, EC 4.1.99.17). Catalysed by phosphomethylpyrimidine synthase: thiC (JGUZn3_11380).
Step 7: 4-Amino-2-methyl-5-(phosphooxymethyl)pyrimidine => 4-Amino-5-hydroxymethyl-2-methylpyrimidine diphosphate. ATP + 4-Amino-2-methyl-5-(phosphooxymethyl)pyrimidine <=> ADP + 4-Amino-5-hydroxymethyl-2-methylpyrimidine diphosphate (R04509, EC 2.7.4.7). Catalysed by hydroxymethylpyrimidine/phosphomethylpyrimidine kinase: thiD (JGUZn3_18260).
Step 8: 4-Amino-5-hydroxymethyl-2-methylpyrimidine diphosphate + 2-(2-Carboxy-4-methylthiazol-5-yl)ethyl phosphate => Thiamin monophosphate. 4-Amino-5-hydroxymethyl-2-methylpyrimidine diphosphate + 2-(2-Carboxy-4-methylthiazol-5-yl)ethyl phosphate <=> Thiamin monophosphate + Diphosphate + CO2 (R10712, EC 2.5.1.3). Catalysed by thiamine-phosphate pyrophosphorylase: thiE_1 (JGUZn3_11390), thiE_2 (JGUZn3_18100).
Step 9: Thiamin monophosphate => Thiamin diphosphate. ATP + Thiamin monophosphate <=> ADP + Thiamin diphosphate (R00617, EC 2.7.4.16). Catalysed by thiamine-monophosphate kinase: thiL (JGUZn3_16830).

Reaction sequence 17 (genes listed for only part of it)
Step 1: Chorismate <=> 4-Hydroxybenzoate. 4-Hydroxybenzoate + Pyruvate <=> Chorismate (R01302, EC 4.1.3.40). Catalysed by chorismate lyase: ubiC (JGUZn3_19030).
Step 2: 4-Hydroxybenzoate + all-trans-Polyprenyl diphosphate => 4-Hydroxy-3-polyprenylbenzoate. all-trans-Polyprenyl diphosphate + 4-Hydroxybenzoate <=> 4-Hydroxy-3-polyprenylbenzoate + Diphosphate (R05000, EC 2.5.1.39). Catalysed by 4-hydroxybenzoate polyprenyltransferase: ubiA (JGUZn3_07900).
Step 3: 4-Hydroxy-3-polyprenylbenzoate => 2-Polyprenylphenol. Reaction R04985. No gene is listed for this step.
Step 4: 2-Polyprenylphenol => 2-Polyprenyl-6-hydroxyphenol. Reaction R08768. No gene is listed for this step.
Step 5: 2-Polyprenyl-6-hydroxyphenol => 2-Polyprenyl-6-methoxyphenol. 2-Polyprenyl-6-hydroxyphenol + S-Adenosyl-L-methionine <=> 2-Polyprenyl-6-methoxyphenol + S-Adenosyl-L-homocysteine (R08769, EC 2.1.1.222). Catalysed by 2-polyprenyl-6-hydroxyphenyl methylase / 3-demethylubiquinone-9 3-methyltransferase: ubiG (JGUZn3_19230).
Step 6: 2-Polyprenyl-6-methoxyphenol => 2-Methoxy-6-all-trans-polyprenyl-1,4-benzoquinol. Reaction R12658. No gene is listed for this step.
Step 7: 2-Methoxy-6-all-trans-polyprenyl-1,4-benzoquinol => 5-Methoxy-2-methyl-3-(all-trans-polyprenyl)benzene-1,4-diol. S-Adenosyl-L-methionine + 2-Methoxy-6-all-trans-polyprenyl-1,4-benzoquinol <=> S-Adenosyl-L-homocysteine + 5-Methoxy-2-methyl-3-(all-trans-polyprenyl)benzene-1,4-diol (R09737, EC 2.1.1.201). Catalysed by demethylmenaquinone methyltransferase / 2-methoxy-6-polyprenyl-1,4-benzoquinol methylase: ubiE_2 (JGUZn3_17330).
Step 8: 5-Methoxy-2-methyl-3-(all-trans-polyprenyl)benzene-1,4-diol => 3-Demethylubiquinol. Reaction R12067. No gene is listed for this step.
Step 9: 3-Demethylubiquinol => Ubiquinol. S-Adenosyl-L-methionine + 3-Demethylubiquinol <=> S-Adenosyl-L-homocysteine + Ubiquinol (R12657, EC 2.1.1.64). Catalysed by 2-polyprenyl-6-hydroxyphenyl methylase / 3-demethylubiquinone-9 3-methyltransferase: ubiG.

Reaction sequence 18 (genes listed for only part of it)
Step 1: D-Erythrose 4-phosphate <=> 4-Phospho-D-erythronate. Reaction R01825. No gene is listed for this step.
Step 2: 4-Phospho-D-erythronate <=> 2-Oxo-3-hydroxy-4-phosphobutanoate. Reaction R04210. No gene is listed for this step.
Step 3: 2-Oxo-3-hydroxy-4-phosphobutanoate <=> O-Phospho-4-hydroxy-L-threonine. O-Phospho-4-hydroxy-L-threonine + 2-Oxoglutarate <=> 2-Oxo-3-hydroxy-4-phosphobutanoate + L-Glutamate (R05085, EC 2.6.1.52). Catalysed by phosphoserine aminotransferase: serC (JGUZn3_17860).
Step 4: O-Phospho-4-hydroxy-L-threonine => 2-Amino-3-oxo-4-phosphonooxybutyrate. O-Phospho-4-hydroxy-L-threonine + NAD+ <=> 2-Amino-3-oxo-4-phosphonooxybutyrate + NADH + H+ (R05681, EC 1.1.1.262). Catalysed by 4-hydroxythreonine-4-phosphate dehydrogenase: pdxA (JGUZn3_04260).
Step 5: 2-Amino-3-oxo-4-phosphonooxybutyrate => 3-Amino-2-oxopropyl phosphate. 2-Amino-3-oxo-4-phosphonooxybutyrate <=> 3-Amino-2-oxopropyl phosphate + CO2 (R07406, EC 1.1.1.262). Catalysed by 4-hydroxythreonine-4-phosphate dehydrogenase: pdxA.
Step 6: 3-Amino-2-oxopropyl phosphate => Pyridoxine phosphate. 3-Amino-2-oxopropyl phosphate + 1-Deoxy-D-xylulose 5-phosphate <=> Pyridoxine phosphate + Orthophosphate + 2 H2O (R05838, EC 2.6.99.2). Catalysed by pyridoxine 5-phosphate synthase: pdxJ (JGUZn3_04250).
Step 7: Pyridoxine phosphate => Pyridoxal phosphate. Pyridoxine phosphate + Oxygen <=> Hydrogen peroxide + Pyridoxal phosphate (R00278, EC 1.4.3.5). Catalysed by pyridoxamine 5'-phosphate oxidase: pdxH (JGUZn3_08130).

Reaction sequence 19 (genes listed for only part of it)
Step 1: Tetrahydrofolate => 5,10-Methylenetetrahydrofolate. 5,10-Methylenetetrahydrofolate + Glycine + H2O <=> Tetrahydrofolate + L-Serine (R00945, EC 2.1.2.1). Catalysed by glycine hydroxymethyltransferase: glyA2 (JGUZn3_16990).
Step 2: 5,10-Methylenetetrahydrofolate <=> 5,10-Methenyltetrahydrofolate. 5,10-Methylenetetrahydrofolate + NADP+ <=> 5,10-Methenyltetrahydrofolate + NADPH (R01220, EC 1.5.1.5). Catalysed by methylenetetrahydrofolate dehydrogenase (NADP+) / methenyltetrahydrofolate cyclohydrolase: folD (JGUZn3_03940).
Step 3: 5,10-Methenyltetrahydrofolate <=> 10-Formyltetrahydrofolate. 5,10-Methenyltetrahydrofolate + H2O <=> 10-Formyltetrahydrofolate + H+ (R01655, EC 3.5.4.9). Catalysed by methylenetetrahydrofolate dehydrogenase (NADP+) / methenyltetrahydrofolate cyclohydrolase: folD.
Step 4: 10-Formyltetrahydrofolate => Tetrahydrofolate. Reaction R00943. No gene is listed for this step.

Reaction sequence 20 (genes listed for only part of it)
Step 1: L-Valine <=> 3-Methyl-2-oxobutanoic acid. L-Valine + 2-Oxoglutarate <=> 3-Methyl-2-oxobutanoic acid + L-Glutamate (R01214, EC 2.6.1.42). Catalysed by branched-chain amino acid aminotransferase: ilvE (JGUZn3_01770).
Step 2: 3-Methyl-2-oxobutanoic acid => 2-Dehydropantoate. 5,10-Methylenetetrahydrofolate + 3-Methyl-2-oxobutanoic acid + H2O <=> Tetrahydrofolate + 2-Dehydropantoate (R01226, EC 2.1.2.11). Catalysed by 3-methyl-2-oxobutanoate hydroxymethyltransferase: panB (JGUZn3_10940).
Step 3: 2-Dehydropantoate => (R)-Pantoate. Reaction R02472. No gene is listed for this step.
Step 4: New starting compound: L-Aspartate => beta-Alanine. Reaction R00489. No gene is listed for this step.
Step 5: (R)-Pantoate + beta-Alanine => Pantothenate. ATP + (R)-Pantoate + beta-Alanine <=> AMP + Diphosphate + Pantothenate (R02473, EC 6.3.2.1). Catalysed by pantoate--beta-alanine ligase: panC (JGUZn3_06260).

Further reactions
  Demethylmenaquinol => Menaquinol. Demethylmenaquinol + S-Adenosyl-L-methionine <=> Menaquinol + S-Adenosyl-L-homocysteine (R09736, EC 2.1.1.163). Catalysed by demethylmenaquinone methyltransferase / 2-methoxy-6-polyprenyl-1,4-benzoquinol methylase: ubiE_2.
  Coproporphyrin III => Fe-coproporphyrin III. Fe-coproporphyrin III + 2 H+ <=> Coproporphyrin III + Fe2+ (R11329, EC 4.99.1.9). Catalysed by protoporphyrin/coproporphyrin ferrochelatase: hemH.
  Glycine => 5-Aminolevulinate. Succinyl-CoA + Glycine <=> 5-Aminolevulinate + CoA + CO2 (R00830, EC 2.3.1.37). Catalysed by 5-aminolevulinate synthase: hemA (JGUZn3_06760).
  Sirohydrochlorin => Siroheme. Siroheme + 2 H+ <=> Fe2+ + Sirohydrochlorin (R02864, EC 4.99.1.4). Catalysed by uroporphyrin-III C-methyltransferase / precorrin-2 dehydrogenase / sirohydrochlorin ferrochelatase: cysG.
  7,8-Dihydroneopterin => 6-(Hydroxymethyl)-7,8-dihydropterin. 7,8-Dihydroneopterin <=> Glycolaldehyde + 6-(Hydroxymethyl)-7,8-dihydropterin (R03504, EC 4.1.2.25). Catalysed by 7,8-dihydroneopterin aldolase/epimerase/oxygenase: JGUZn3_18830.
  6-(Hydroxymethyl)-7,8-dihydropterin => Dihydropteroate. 6-(Hydroxymethyl)-7,8-dihydropterin + 4-Aminobenzoate <=> Dihydropteroate + H2O (R03066, EC 2.5.1.15). Catalysed by dihydropteroate synthase: JGUZn3_18280.
  6-Hydroxymethyl-7,8-dihydropterin diphosphate => Dihydropteroate. 6-Hydroxymethyl-7,8-dihydropterin diphosphate + 4-Aminobenzoate <=> Diphosphate + Dihydropteroate (R03067, EC 2.5.1.15). Catalysed by dihydropteroate synthase: JGUZn3_18280.
  Dihydropteroate => Dihydrofolate. ATP + Dihydropteroate + L-Glutamate <=> ADP + Orthophosphate + Dihydrofolate (R02237, EC 6.3.2.12, 6.3.2.17). Catalysed by dihydrofolate synthase / folylpolyglutamate synthase: folC (JGUZn3_05050).
  D-Glucose 1-phosphate => UDP-glucose. UTP + D-Glucose 1-phosphate <=> Diphosphate + UDP-glucose (R00289, EC 2.7.7.9). Catalysed by UTP--glucose-1-phosphate uridylyltransferase: gtaB (JGUZn3_19350).
  UDP-glucose => UDP-glucuronate. UDP-glucose + H2O + 2 NAD+ <=> UDP-glucuronate + 2 NADH + 2 H+ (R00286, EC 1.1.1.22). Catalysed by UDPglucose 6-dehydrogenase: rkpK (JGUZn3_08590).
  L-Gulonate => L-Gulono-1,4-lactone. L-Gulono-1,4-lactone + H2O <=> L-Gulonate (R02933, EC 3.1.1.17). Catalysed by gluconolactonase: JGUZn3_13680.
  8-Amino-7-(carboxyamino)nonanoate => Dethiobiotin. 8-Amino-7-(carboxyamino)nonanoate + ATP <=> Dethiobiotin + ADP + Orthophosphate (R12934, EC 6.3.3.3). Catalysed by dethiobiotin synthetase: bioD_1, bioD_2.
  Chorismate => 4-Amino-4-deoxychorismate. Chorismate + L-Glutamine <=> 4-Amino-4-deoxychorismate + L-Glutamate (R01716, EC 2.6.1.85). Catalysed by para-aminobenzoate synthetase / 4-amino-4-deoxychorismate lyase: menF (JGUZn3_21590).
  4-Amino-4-deoxychorismate => 4-Aminobenzoate. 4-Amino-4-deoxychorismate <=> 4-Aminobenzoate + Pyruvate (R05553, EC 4.1.3.38). Catalysed by para-aminobenzoate synthetase / 4-amino-4-deoxychorismate lyase: menF.
  Phylloquinone => Phylloquinol. Phylloquinone + NADH + H+ <=> Phylloquinol + NAD+ (R03816, EC 1.6.5.2). Catalysed by NAD(P)H dehydrogenase (quinone): JGUZn3_00960.
  Heme => Heme O. Heme + H2O + trans,trans-Farnesyl diphosphate <=> Heme O + Diphosphate (R07411, EC 2.5.1.141). Catalysed by heme o synthase: ctaB (JGUZn3_12690).
  Heme O => Heme A. Heme O + H2O + 2 Acceptor <=> Heme A + 2 Reduced acceptor (R07412, EC 1.17.99.9). Catalysed by heme a synthase: ctaA (JGUZn3_02410).
  GTP => 7,8-Dihydroneopterin 3'-triphosphate. GTP + H2O <=> 7,8-Dihydroneopterin 3'-triphosphate + Formate (R00424, EC 3.5.4.16). Catalysed by GTP cyclohydrolase IA: folE (JGUZn3_08320).
  7,8-Dihydroneopterin 3'-triphosphate => 6-Pyruvoyltetrahydropterin. 7,8-Dihydroneopterin 3'-triphosphate <=> 6-Pyruvoyltetrahydropterin + Triphosphate (R04286, EC 4.2.3.12). Catalysed by 6-pyruvoyltetrahydropterin/6-carboxytetrahydropterin synthase: JGUZn3_07880.
  4-Methyl-5-(2-phosphooxyethyl)thiazole + 4-Amino-5-hydroxymethyl-2-methylpyrimidine diphosphate => Thiamin monophosphate. 4-Amino-5-hydroxymethyl-2-methylpyrimidine diphosphate + 4-Methyl-5-(2-phosphooxyethyl)thiazole <=> Diphosphate + Thiamin monophosphate (R03223, EC 2.5.1.3). Catalysed by thiamine-phosphate pyrophosphorylase: thiE_1, thiE_2.
  Menaquinone => Menaquinol. Menaquinone + H+ + NADH <=> Menaquinol + NAD+ (R02964, EC 1.6.5.2). Catalysed by NAD(P)H dehydrogenase (quinone): JGUZn3_00960.
  NAD+ => NADP+. ATP + NAD+ <=> ADP + NADP+ (R00104, EC 2.7.1.23). Catalysed by NAD+ kinase: nadK (JGUZn3_04360).
  Tetrahydrofolate <=> THF-L-glutamate. ATP + Tetrahydrofolate + L-Glutamate <=> ADP + Orthophosphate + THF-L-glutamate (R00942, EC 6.3.2.17). Catalysed by dihydrofolate synthase / folylpolyglutamate synthase: folC.
  UDP-glucuronate <=> UDP-D-galacturonate (R01385, EC 5.1.3.6). Catalysed by UDP-glucuronate 4-epimerase: wbgU (JGUZn3_07250).
  4-Amino-5-hydroxymethyl-2-methylpyrimidine => 4-Amino-2-methyl-5-(phosphooxymethyl)pyrimidine. ATP + 4-Amino-5-hydroxymethyl-2-methylpyrimidine <=> ADP + 4-Amino-2-methyl-5-(phosphooxymethyl)pyrimidine (R03471, EC 2.7.1.49). Catalysed by hydroxymethylpyrimidine/phosphomethylpyrimidine kinase: thiD.
  Enzyme N6-(dihydrolipoyl)lysine <=> Enzyme N6-(lipoyl)lysine. Enzyme N6-(dihydrolipoyl)lysine + NAD+ <=> Enzyme N6-(lipoyl)lysine + NADH + H+ (R07618, EC 1.8.1.4). Catalysed by dihydrolipoyl dehydrogenase: sthA (JGUZn3_04280).
  Pyridoxal <=> Pyridoxal phosphate. ATP + Pyridoxal <=> ADP + Pyridoxal phosphate (R00174, EC 2.7.1.35). Catalysed by pyridoxine kinase: pdxY (JGUZn3_13510).
  L-Methionine => S-Adenosyl-L-methionine. Orthophosphate + Diphosphate + S-Adenosyl-L-methionine <=> ATP + L-Methionine + H2O (R00177, EC 2.5.1.6). Catalysed by S-adenosylmethionine synthetase: metK (JGUZn3_05570).
  Nicotinamide => Nicotinate. Nicotinamide + H2O <=> Nicotinate + Ammonia (R01268, EC 3.5.1.19). Catalysed by nicotinamidase/pyrazinamidase: JGUZn3_10950.
  Nicotinate => Nicotinate D-ribonucleotide. Nicotinate D-ribonucleotide + Diphosphate + ADP + Orthophosphate <=> Nicotinate + 5-Phospho-alpha-D-ribose 1-diphosphate + ATP + H2O + H+ (R01724, EC 6.3.4.21). Catalysed by nicotinate phosphoribosyltransferase: JGUZn3_22720.
  Cob(I)alamin => Cobamide coenzyme. ATP + Cob(I)alamin <=> Triphosphate + Cobamide coenzyme (R01492, EC 2.5.1.17). Catalysed by cob(I)alamin adenosyltransferase: JGUZn3_11250; cob(I)alamin adenosyltransferase: cobO.
  Pyridoxine <=> Pyridoxine phosphate. ATP + Pyridoxine <=> ADP + Pyridoxine phosphate (R01909, EC 2.7.1.35). Catalysed by pyridoxine kinase: pdxY.
  L-Cysteine => [Enzyme]-S-sulfanylcysteine. [Enzyme]-cysteine + L-Cysteine <=> [Enzyme]-S-sulfanylcysteine + L-Alanine (R07460, EC 2.8.1.7). Catalysed by cysteine desulfurase: iscS_1 (JGUZn3_09000), iscS_2 (JGUZn3_09010).
  Reduced FMN => Dimethylbenzimidazole. Reduced FMN + Oxygen <=> Dimethylbenzimidazole + D-Erythrose 4-phosphate + H2O (R09083, EC 1.13.11.79). Catalysed by 5,6-dimethylbenzimidazole synthase: JGUZn3_06590.
  THF-polyglutamate <=> THF-polyglutamate. ATP + THF-polyglutamate(n) + L-Glutamate <=> ADP + Orthophosphate + THF-polyglutamate(n+1) (R04241, EC 6.3.2.17). Catalysed by dihydrofolate synthase / folylpolyglutamate synthase: folC.

Other genes on the map
  folK (JGUZn3_15350): 2-amino-4-hydroxy-6-hydroxymethyldihydropteridine pyrophosphokinase [K00950; EC 2.7.6.3]

Name of this pathway: Biosynthesis of cofactors - Entomobacter blattae
KEGG pathway ebla01240

Modules complete in this genome
  Adenine ribonucleotide biosynthesis, IMP => ADP,ATP (M00049)
  Pyrimidine ribonucleotide biosynthesis, UMP => UDP/UTP,CDP/CTP (M00052)
  NAD biosynthesis, aspartate => quinolinate => NAD (M00115)
  Glutathione biosynthesis, glutamate => glutathione (M00118)
  Coenzyme A biosynthesis, pantothenate => CoA (M00120)
  Cobalamin biosynthesis, cobyrinate a,c-diamide => cobalamin (M00122)
  Biotin biosynthesis, pimeloyl-ACP/CoA => biotin (M00123)
  Pimeloyl-ACP biosynthesis, BioC-BioH pathway, malonyl-ACP => pimeloyl-ACP (M00572)
  Lipoic acid biosynthesis, plants and bacteria, octanoyl-ACP => dihydrolipoyl-E2/H (M00881)
  Molybdenum cofactor biosynthesis, GTP => molybdenum cofactor (M00880)
